Path2Models BMID000000140812: Selenocompound metabolism
Organism: Tsukamurella paurometabola (strain ATCC 8368 / DSM 20162 / JCM 10117 / NBRC 16120 / NCTC 13040)
10 reactions and 17 genes.
The model assigns no subsystems; reactions are grouped by the KEGG pathway of their KEGG reaction, so a group may be only a fragment of its pathway. Arrows are two-way because the pipeline did not curate directions.

1. Hydrogen selenide:NADP+ oxidoreductase (MNXR15372_i), EC 1.8.1.2, 1.8.1.9
   2 H(+) + 3 H2O + 3 NADP(+) + hydrogen selenide ⇌ 5 H(+) + selenous acid + 3 NADPH  (intracellular)
   Genes: Tpau_0406 or Tpau_4232
   KEGG R03596

2. R09367 (MNXR61124_i)
   H(+) + selenous acid + 4 glutathione ⇌ glutathione disulfide(2-) + 3 H2O + selenodiglutathione(2-)  (intracellular)
   KEGG R09367

3. L-selenocysteine selenide-lyase (L-alanine-forming) (MNXR57189_i), EC 4.4.1.16
   H(+) + L-alanine zwitterion + an oxidized electron acceptor + hydrogen selenide ⇌ AH2 + L-selenocysteine zwitterion  (intracellular)
   Genes: Tpau_2506 or MetaCyc_GI2W_2532_MONOMER
   KEGG R03599

4. O-phosphorylhomoserine:selenocysteine Se-(3-amino-3-carboxypropyl)transferase (MNXR15849_i), EC 2.5.1.-, 2.5.1.48
   H(+) + O-phosphonato-L-homoserine(2-) + L-selenocysteine zwitterion ⇌ H(+) + L-selenocystathionine + phosphate  (intracellular)
   Genes: Tpau_3151
   KEGG R04944

5. O4-succinyl-L-homoserine:L-selenocysteine Se-(3-amino-3-carboxypropyl)transferase (MNXR11613_i), EC 2.5.1.48
   H(+) + L-selenocystathionine + succinate(2-) ⇌ L-selenocysteine zwitterion + O-succinyl-L-homoserinate(1-)  (intracellular)
   Genes: Tpau_3151
   KEGG R04946

6. ATP:selenate adenylyltransferase (MNXR55908_i), EC 2.7.7.4
   2 H(+) + selenic acid + ATP ⇌ 2 H(+) + diphosphate(3-) + adenosine 5'-phosphoselenate  (intracellular)
   Genes: Tpau_2773 or Tpau_2774 or Tpau_3333 or Tpau_3334 or Tpau_3593 or Tpau_3594 or MetaCyc_GI2W_2803_MONOMER or MetaCyc_GI2W_2804_MONOMER or MetaCyc_GI2W_3370_MONOMER or MetaCyc_GI2W_3634_MONOMER
   KEGG R04929

7. Selenomethionine:tRNAMet ligase (AMP-forming) (MNXR59708_i), EC 6.1.1.10
   diphosphate(3-) + AMP + Sem-tRNA(Met) ⇌ L-selenomethionine + ATP + tRNA(Met)  (intracellular)
   Genes: Tpau_3236
   KEGG R04773

8. 5-methyltetrahydropteroyltri-L-glutamate:L-selenohomocysteine Se-methyltransferase (MNXR61122_i), EC 2.1.1.13, 2.1.1.14
   5 H(+) + L-selenomethionine + tetrahydropteroyltri-L-glutamate(4-) ⇌ 5 H(+) + selenohomocysteine + 5-methyltetrahydropteroyltri-L-glutamate(4-)  (intracellular)
   Genes: Tpau_2144
   KEGG R09365

9. Se-methyl-L-selenocysteine methaneselenol-lyase (deaminating; pyruvate-forming) (MNXR61123_i), EC 4.4.1.16
   H2O + Se-methyl-L-selenocysteine zwitterion ⇌ NH4(+) + pyruvate + methylselenol  (intracellular)
   Genes: Tpau_2506
   KEGG R09366

10. methaneselenol:NADP+ oxidoreductase (MNXR61128_i), EC 1.8.1.9
   2 H2O + 2 NADP(+) + methylselenol ⇌ 2 H(+) + Methylselenic acid + 2 NADPH  (intracellular)
   Genes: Tpau_0406 or Tpau_4232
   KEGG R09372

Genes: Tpau_0406, Tpau_4232, Tpau_3236, Tpau_3151, Tpau_2506, MetaCyc_GI2W_2532_MONOMER, Tpau_2773, Tpau_2774, Tpau_3333, Tpau_3334, Tpau_3593, Tpau_3594, MetaCyc_GI2W_2803_MONOMER, MetaCyc_GI2W_2804_MONOMER, MetaCyc_GI2W_3370_MONOMER, MetaCyc_GI2W_3634_MONOMER, Tpau_2144